AGORA 1.03 Lysinibacillus sphaericus C3-41: Alanine and aspartate metabolism
Organism: Lysinibacillus sphaericus C3-41
11 reactions and 19 genes.

- L-alanine + glyoxylate -> Glycine + pyruvate in the cytosol. Alanine glyoxylate aminotransferase (irreversible) (EC 2.6.1.44), encoded by g.1506.peg.1215 and unknown gene.
- L-alanine + H2O + NAD+ <-> H+ + NADH + Ammonium + pyruvate in the cytosol. Alanine dehydrogenase (EC 1.4.1.1), encoded by g.1506.peg.3897.
- L-alanine <-> D-alanine in the cytosol. Alanine Racemase (EC 5.1.1.1), encoded by 444177.5.peg.4382.
- 2 D-alanine + ATP -> ADP + D-Alanyl-D-alanine + H+ + phosphate in the cytosol. D-alanine--D-alanine ligase (EC 6.3.2.4), encoded by unknown gene.
- N-acetyl-L-aspartate(2-) + H2O -> acetate + L-aspartate(1-) in the cytosol. N-Acetyl-L-Aspartate Amidohydrolase (EC 3.5.1.14, 3.5.1.15), encoded by g.1506.peg.4234.
- L-aspartate(1-) + ATP + L-citrulline <-> AMP + N(omega)-(L-Arginino)succinate + H+ + Diphosphate in the cytosol. argininosuccinate synthase, reversible, encoded by 444177.5.peg.3490.
- N(omega)-(L-Arginino)succinate <-> L-argininium(1+) + Fumarate in the cytosol. Argininosuccinate Lyase (EC 4.3.2.1), encoded by 444177.5.peg.3489 or 444177.5.peg.783.
- L-aspartate(1-) + ATP + L-glutamine + H2O -> AMP + L-asparagine + L-glutamate(1-) + H+ + Diphosphate in the cytosol. Asparagine Synthase (Glutamine-Hydrolysing) (EC 6.3.5.4), encoded by 444177.5.peg.181 or 444177.5.peg.4302.
- L-asparagine + H2O -> L-aspartate(1-) + Ammonium in the cytosol. L-Asparagine Amidohydrolase / Cyanoamino Acid Metabolism / Nitrogen Metabolism Ec:3.5.1.1 Ec:3.5.1.38, encoded by 444177.5.peg.2034.
- L-aspartate(1-) -> Fumarate + Ammonium in the cytosol. L-aspartase (EC 4.3.1.1), encoded by 444177.5.peg.2551 or 444177.5.peg.4133.
- 2-Oxoglutarate + L-aspartate(1-) <-> L-glutamate(1-) + Oxaloacetate in the cytosol. Aspartate Transaminase (EC 2.6.1.1), encoded by 444177.5.peg.2191 or 444177.5.peg.2979 or 444177.5.peg.3127 or 444177.5.peg.3539 or 444177.5.peg.4548 or 444177.5.peg.4607 or 444177.5.peg.4813.